One subsystem of Path2Models BMID000000141366, a genome-scale metabolic model of Staphylococcus saprophyticus subsp. saprophyticus (strain ATCC 15305 / DSM 20229): 1 reaction and 6 genes.
The model assigns no subsystems; reactions are grouped by the KEGG pathway of their KEGG reaction, so a group may be only a fragment of its pathway. Arrows are two-way because the pipeline did not curate directions.

- H(+) + malonyl-CoA(5-) + ADP + phosphate ⇌ acetyl-CoA(4-) + ATP + bicarbonate in the intracellular. Acetyl-CoA:carbon-dioxide ligase (ADP-forming) (EC 6.4.1.2), encoded by accD or SSP_RS05465 or SSP_RS05880 or SSP_RS05885 or accB or accC.

Subsystem: Tetracycline biosynthesis